One subsystem of blankName (saracardoso/Metabolic_Models), a genome-scale metabolic model of Homo sapiens: 32 reactions and 31 genes.

- 2 chitin-component + H2O => chitobiose in the extracellular. MAR03986, encoded by CHIT1 or CHIA. PMID 17267599. Closed in the default model.
- chitobiose + H2O => 2 N-acetylglucosamine in the lysosome. MAR03988 (EC 3.2.1.52), encoded by HEXB or HEXD or HEXA. PMID 10481922, 2423070, 6219664, 758959.
- H+ + UDP-glucuronate => CO2 + UDP-xylose in the endoplasmic reticulum. MAR04124 (EC 4.1.1.35), encoded by UXS1. PMID 11877387.
- ATP + glucosamine => ADP + glucosamine-6-phosphate + H+ in the cytosol. MAR04494 (EC 2.7.1.1), encoded by GCK or HKDC1 or HK1 or HK2 or HK3. PMID 16906315, 7061426, 7150652, 8717435. Closed in the default model.
- glucosamine-6-phosphate + H2O => fructose-6-phosphate + H+ + NH3 in the cytosol. MAR04299 (EC 3.5.99.6), encoded by GNPDA1 or GNPDA2. PMID 10481053, 12965206, 14484386, 7577655. Closed in the default model.
- fructose-6-phosphate + glutamine => glucosamine-6-phosphate + glutamate in the cytosol. MAR04300 (EC 2.6.1.16), encoded by GFPT2 or GFPT1. PMID 10806197, 1247594.
- acetyl-CoA + glucosamine-6-phosphate => CoA + H+ + N-acetylglucosamine-6-phosphate in the cytosol. MAR04628 (EC 2.3.1.4), encoded by GNPNAT1. PMID 10777580, 13428743, 2390284.
- H2O + N-acetylglucosamine-6-phosphate => acetate + glucosamine-6-phosphate in the cytosol. MAR04629 (EC 3.5.1.25), encoded by AMDHD2 or CEMP1.
- N-acetylglucosamine-6-phosphate => N-acetylglucosamine-1-phosphate in the cytosol. MAR04631 (EC 5.4.2.3), encoded by PGM3. PMID 11004509, 1149741.
- H+ + N-acetylglucosamine-1-phosphate + UTP => PPi + UDP-N-acetylglucosamine in the cytosol. MAR04158 (EC 2.7.7.23), encoded by UAP1 or UAP1L1. PMID 6303311.
- UDP-N-acetyl-D-galactosamine <=> UDP-N-acetylglucosamine in the cytosol. MAR04159 (EC 5.1.3.7), encoded by GALE. PMID 11841944, 2820646, 656081.
- H2O + UDP-N-acetylglucosamine => H+ + N-acetyl-D-mannosamine + UDP in the cytosol. MAR04526 (EC 5.1.3.14), encoded by GNE. PMID 10431835, 15748884, 3740419, 4337336, 5063602, 5417402, 9305887, 9305888. Closed in the default model.
- N-acetyl-D-mannosamine => N-acetylglucosamine in the cytosol. MAR04527 (EC 5.1.3.8), encoded by RENBP. PMID 10502668, 11098137, 3977862, 3995085, 6303311, 9990133. Closed in the default model.
- ATP + N-acetylglucosamine => ADP + H+ + N-acetylglucosamine-6-phosphate in the cytosol. MAR04524 (EC 2.7.1.59), encoded by NAGK. PMID 10824116, 9523722.
- ATP + N-acetyl-D-mannosamine => ADP + H+ + N-acetylmannosamine-6-phosphate in the cytosol. MAR04528 (EC 2.7.1.60), encoded by GNE. PMID 10431835, 6303311.
- H2O + N-acetylmannosamine-6-phosphate + PEP => N-acetylneuraminate-9-phosphate + Pi in the cytosol. MAR04529 (EC 2.5.1.56, 2.5.1.57), encoded by NANS. PMID 10749855, 11886839, 3977862, 6093772.
- H2O + N-acetylneuraminate-9-phosphate => N-acetylneuraminate + Pi in the cytosol. MAR04530 (EC 3.1.3.29), encoded by NANP. PMID 16237198, 6093772, 6651781.
- H+ + N-acetylneuraminate + NADH + O2 => H2O + NAD+ + neungc in the cytosol. MAR04531 (EC 1.14.18.2), no gene assigned. PMID 11522391, 12192086.
- CMP-neuNGc + PPi <=> CTP + neungc in the cytosol. MAR04532 (EC 2.7.7.43), encoded by CMAS. PMID 1577759, 422125, 4288894, 4803836, 9689047.
- CTP + N-acetylneuraminate => CMP-N-acetylneuraminate + PPi in the cytosol. MAR08377 (EC 2.7.7.43), encoded by CMAS.
- N-acetyl-D-mannosamine + pyruvate <=> N-acetylneuraminate in the cytosol. MAR08373, encoded by NPL.
- H2O + UDP-N-acetylglucosamine => H+ + N-acetyl-D-mannosamine + UDP in the endoplasmic reticulum. MAR04525 (EC 5.1.3.14), encoded by GNE. PMID 10431835, 15748884, 3740419, 4337336, 5063602, 5417402, 9305887, 9305888. Closed in the default model.
- CMP-neuNGc + H2O + NAD+ => CMP-N-acetylneuraminate + H+ + NADH + O2 in the cytosol. MAR04533 (EC 1.14.18.2), no gene assigned. PMID 11211935, 2249689, 8112313. Closed in the default model.
- CMP-neuNGc + H2O + NADP+ => CMP-N-acetylneuraminate + H+ + NADPH + O2 in the cytosol. MAR04534 (EC 1.14.18.2), no gene assigned. PMID 10052592, 1964451, 2249689.
- CMP-N-acetylneuraminate + PPi <=> CTP + N-acetylneuraminate in the nucleus. MAR04536 (EC 2.7.7.43), encoded by CMAS. PMID 6084482, 9689047.
- ATP + N-acetylgalactosamine => ADP + H+ + N-acetylgalactosamine-1-phosphate in the cytosol. MAR08366, no gene assigned. Closed in the default model.
- H+ + N-acetylgalactosamine-1-phosphate + UTP => PPi + UDP-N-acetyl-D-galactosamine in the cytosol. MAR08368, no gene assigned.
- ITP + N-acetylgalactosamine => H+ + IDP + N-acetylgalactosamine-1-phosphate in the cytosol. MAR08367, no gene assigned.
- H2O + mannose-6-phosphate + PEP => 3-deoxy-D-glycero-D-galacto-2-nonulosonic acid-9-phosphate + Pi in the cytosol. MAR08371, encoded by NANS. Closed in the default model.
- 3-deoxy-D-glycero-D-galacto-2-nonulosonic acid-9-phosphate + H2O => 3-deoxy-D-glycero-D-galacto-2-nonulosonic acid + Pi in the cytosol. MAR08372, no gene assigned. Closed in the default model.
- chitin-component + H2O => N-acetylglucosamine in the cytosol. MAR08375 (EC 3.2.1.14), encoded by MANSC1 or CHI3L1 or CHIT1 or CHIA. Closed in the default model.
- chitin-component + H2O => N-acetylglucosamine in the extracellular. MAR08376 (EC 3.2.1.14), encoded by CHIA. Closed in the default model.

Subsystem: Amino sugar and nucleotide sugar metabolism